AGORA2 Campylobacter coli 2548: Pyrimidine catabolism
Organism: Campylobacter coli 2548
9 reactions and 6 genes.

reaction | equation | compartment | EC | gene rule | PMID
ATP:2-deoxy-5-hydroxymethylcytidine-5-diphosphate phosphotransferase | 2-Deoxy-5-hydroxymethylcytidine-5-diphosphate + ATP <=> 2-Deoxy-5-hydroxymethylcytidine-5-triphosphate + ADP | cytosol | - | ndk | -
Cytidine Deaminase | Cytidine + Water + proton => Ammonium + Uridine | cytosol | 3.5.4.5 | CCO105_RS02180 | -
Deoxycytidine Deaminase | Deoxycytidine + Water + proton => Deoxyuridine + Ammonium | cytosol | 3.5.4.5 | CCO105_RS02180 | -
Dihydropyrimidinase (5, 6-Dihydrouracil) | 5,6-dihydrouracil + Water => N-carbamoyl-beta-alaninate + proton | cytosol | 3.5.2.2 | CCO105_RS04440 | -
DUTP Diphosphatase | dUTP + Water => dUMP + proton + Diphosphate | cytosol | 3.6.1.-, 3.6.1.23, 3.6.1.9 | CCO105_RS06410 | -
5-Nucleotidase (dUMP) | dUMP + Water => Deoxyuridine + hydrogenphosphate | cytosol | 3.1.3.5, 3.1.3.89 | CCO105_RS04410 | -
5, 6-Dihydrouracil:NAD+ Oxidoreductase | 5,6-dihydrouracil + Nicotinamide adenine dinucleotide => proton + Nicotinamide adenine dinucleotide - reduced + uracil | cytosol | 1.3.1.1 | FOC43_RS06820 | -
5, 6-Dihydrothymine:NAD+ Oxidoreductase | proton + Nicotinamide adenine dinucleotide - reduced + Thymine => 5,6-dihydrothymine + Nicotinamide adenine dinucleotide | cytosol | 1.3.1.1 | FOC43_RS06820 | -
Dihydropyrimidinase (Dihydrothymine) | 5,6-dihydrothymine + Water => 3-Ureidoisobutyrate + proton | cytosol | 3.5.2.2 | CCO105_RS04440 | -